Pathway: Starch and sucrose metabolism - Rhodococcus aetherivorans PSBB011
KEGG pathway raet00500
Organism: Rhodococcus aetherivorans PSBB011
Derived from the reference map by orthology, which does not show that the pathway is active here.
Only part of this genome's gene assignments is listed here.
Class: Metabolism > Carbohydrate metabolism

Reactions:
D-Glucose 1-phosphate => ADP-glucose. ATP + D-Glucose 1-phosphate <=> Diphosphate + ADP-glucose (R00948, EC 2.7.7.27). Catalysed by glucose-1-phosphate adenylyltransferase: glgC (JQ505_22335).
Starch => D-Glucose 1-phosphate. Starch + Orthophosphate <=> Amylose + D-Glucose 1-phosphate (R02111, EC 2.4.1.1). Catalysed by 4-alpha-glucanotransferase: malQ (JQ505_20960).
Maltose => D-Glucose + Amylose. Amylose + n D-Glucose <=> n Maltose (R05196, EC 2.4.1.25). Catalysed by 4-alpha-glucanotransferase: malQ.

Modules complete in this genome:
Glycogen biosynthesis, glucose-1P => glycogen/starch (M00854)
